# Carbon fixation in photosynthetic organisms - Escherichia coli O157:H7 EC4115 (EHEC)
KEGG pathway ecf00710
Organism: Escherichia coli O157:H7 EC4115 (EHEC) (Prokaryotes > Bacteria > Enterobacteria > Escherichia)
Derived from the reference map by orthology, which does not show that the pathway is active here.
Class: Metabolism > Energy metabolism

CAM (Crassulacean acid metabolism), dark (module M00168, complete in this genome):
1. Phosphoenolpyruvate + CO2 => Oxaloacetate. Orthophosphate + Oxaloacetate <=> H2O + Phosphoenolpyruvate + CO2 (R00345, EC 4.1.1.31). Catalysed by phosphoenolpyruvate carboxylase: ppc (ECH74115_5416).
2. Oxaloacetate => (S)-Malate. (S)-Malate + NAD+ <=> Oxaloacetate + NADH + H+ (R00342, EC 1.1.1.37). Catalysed by malate dehydrogenase: mdh (ECH74115_4553).

Reductive pentose phosphate cycle (Calvin cycle) (module M00165, partly present):
1. CO2 + D-Ribulose 1,5-bisphosphate => 3-Phospho-D-glycerate. Reaction R00024. No gene is listed for this step.
2. 3-Phospho-D-glycerate => 3-Phospho-D-glyceroyl phosphate. ATP + 3-Phospho-D-glycerate <=> ADP + 3-Phospho-D-glyceroyl phosphate (R01512, EC 2.7.2.3). Catalysed by phosphoglycerate kinase: pgk (ECH74115_4223).
3. 3-Phospho-D-glyceroyl phosphate => D-Glyceraldehyde 3-phosphate. D-Glyceraldehyde 3-phosphate + Orthophosphate + NAD+ <=> 3-Phospho-D-glyceroyl phosphate + NADH + H+ (R01061, EC 1.2.1.12). Catalysed by glyceraldehyde 3-phosphate dehydrogenase (phosphorylating): gapA (ECH74115_2503), gapC (ECH74115_2022).
4. D-Glyceraldehyde 3-phosphate <=> Glycerone phosphate (R01015, EC 5.3.1.1). Catalysed by triosephosphate isomerase (TIM): tpiA (ECH74115_5374).
5. D-Glyceraldehyde 3-phosphate + Glycerone phosphate => D-Fructose 1,6-bisphosphate. D-Fructose 1,6-bisphosphate <=> Glycerone phosphate + D-Glyceraldehyde 3-phosphate (R01068, EC 4.1.2.13). Catalysed by fructose-bisphosphate aldolase, class II: ECH74115_5597, fbaA (ECH74115_4222); fructose-bisphosphate aldolase, class I: fbaB (ECH74115_3076).
6. D-Fructose 1,6-bisphosphate => D-Fructose 6-phosphate. D-Fructose 1,6-bisphosphate + H2O <=> D-Fructose 6-phosphate + Orthophosphate (R00762, EC 3.1.3.11). Catalysed by fructose-1,6-bisphosphatase II: glpX1 (ECH74115_5380), glpX2 (ECH74115_4232); fructose-1,6-bisphosphatase I: fbp (ECH74115_5751).
7. D-Fructose 6-phosphate + D-Glyceraldehyde 3-phosphate <=> D-Erythrose 4-phosphate + D-Xylulose 5-phosphate (R01067, EC 2.2.1.1). Catalysed by transketolase: tktB (ECH74115_3686), tktA (ECH74115_4237).
8. D-Erythrose 4-phosphate + Glycerone phosphate => Sedoheptulose 1,7-bisphosphate. Sedoheptulose 1,7-bisphosphate <=> Glycerone phosphate + D-Erythrose 4-phosphate (R01829, EC 4.1.2.13). Catalysed by fructose-bisphosphate aldolase, class II: ECH74115_5597, fbaA; fructose-bisphosphate aldolase, class I: fbaB.
9. From the product of step 7: D-Erythrose 4-phosphate + D-Fructose 6-phosphate => Sedoheptulose 7-phosphate + D-Glyceraldehyde 3-phosphate. Sedoheptulose 7-phosphate + D-Glyceraldehyde 3-phosphate <=> D-Erythrose 4-phosphate + D-Fructose 6-phosphate (R08575, EC 2.2.1.2). Catalysed by transaldolase: tal1 (ECH74115_3685), tal2 (ECH74115_0009).
10. From the product of step 8: Sedoheptulose 1,7-bisphosphate => Sedoheptulose 7-phosphate. Reaction R01845. No gene is listed for this step.
11. Sedoheptulose 7-phosphate + D-Glyceraldehyde 3-phosphate <=> D-Ribose 5-phosphate + D-Xylulose 5-phosphate (R01641, EC 2.2.1.1). Catalysed by transketolase: tktB, tktA.
12. D-Ribose 5-phosphate <=> D-Ribulose 5-phosphate (R01056, EC 5.3.1.6). Catalysed by ribose 5-phosphate isomerase A: rpiA (ECH74115_4210).
13. From the product of step 11: D-Xylulose 5-phosphate => D-Ribulose 5-phosphate. D-Ribulose 5-phosphate <=> D-Xylulose 5-phosphate (R01529, EC 5.1.3.1). Catalysed by ribulose-phosphate 3-epimerase: rpe (ECH74115_4690).
14. D-Ribulose 5-phosphate => D-Ribulose 1,5-bisphosphate. ATP + D-Ribulose 5-phosphate <=> ADP + D-Ribulose 1,5-bisphosphate (R01523, EC 2.7.1.19). Catalysed by phosphoribulokinase: ECH74115_4665.

Further reactions:
  Oxaloacetate => Phosphoenolpyruvate. ATP + Oxaloacetate <=> ADP + Phosphoenolpyruvate + CO2 (R00341, EC 4.1.1.49). Catalysed by phosphoenolpyruvate carboxykinase (ATP): pckA (ECH74115_4709).
  (S)-Malate <=> Pyruvate + CO2. (S)-Malate + NADP+ <=> Pyruvate + CO2 + NADPH + H+ (R00216, EC 1.1.1.40). Catalysed by malate dehydrogenase (oxaloacetate-decarboxylating)(NADP+): maeB (ECH74115_3684).

Modules complete in this genome:
  CAM (Crassulacean acid metabolism), dark (M00168)
